A KEGG organism pathway
Organism: Candidatus Planktophila limnetica (Prokaryotes > Bacteria > Actinomycetota > Planktophila)
Genes are placed on KEGG's reference pathway by orthology. The organism may not use every step.

Reaction sequence 1:
1. IMP => Xanthosine 5'-phosphate. IMP + NAD+ + H2O <=> Xanthosine 5'-phosphate + NADH + H+ (R01130, EC 1.1.1.205). Catalysed by IMP dehydrogenase: PHILAsVB114_01465, PHILAsVB114_01470.
2. Xanthosine 5'-phosphate => GMP. ATP + Xanthosine 5'-phosphate + Ammonia <=> AMP + Diphosphate + GMP (R01230, EC 6.3.5.2). Catalysed by GMP synthase (glutamine-hydrolysing): PHILAsVB114_01475. Alternatively: ATP + Xanthosine 5'-phosphate + L-Glutamine + H2O <=> AMP + Diphosphate + GMP + L-Glutamate (R01231, EC 6.3.5.2). Catalysed by GMP synthase (glutamine-hydrolysing): PHILAsVB114_01475.
3. GMP <=> GDP. ATP + GMP <=> ADP + GDP (R00332, EC 2.7.4.8). Catalysed by guanylate kinase: PHILAsVB114_03325.
4. GDP <=> GTP. ATP + GDP <=> ADP + GTP (R00330, EC 2.7.4.6). Catalysed by nucleoside-diphosphate kinase: PHILAsVB114_02185.

Reaction sequence 2:
1. UMP <=> UDP. ATP + UMP <=> ADP + UDP (R00158, EC 2.7.4.22). Catalysed by uridylate kinase: PHILAsVB114_02325.
2. UDP <=> UTP. ATP + UDP <=> ADP + UTP (R00156, EC 2.7.4.6). Catalysed by nucleoside-diphosphate kinase: PHILAsVB114_02185.
3. UTP => CTP. ATP + UTP + Ammonia <=> ADP + Orthophosphate + CTP (R00571, EC 6.3.4.2). Catalysed by CTP synthase: PHILAsVB114_03635. Alternatively: ATP + UTP + L-Glutamine + H2O <=> ADP + Orthophosphate + CTP + L-Glutamate (R00573, EC 6.3.4.2). Catalysed by CTP synthase: PHILAsVB114_03635.
4. CTP <=> CDP. ATP + CDP <=> ADP + CTP (R00570, EC 2.7.4.6). Catalysed by nucleoside-diphosphate kinase: PHILAsVB114_02185.

Reaction sequence 3:
1. IMP => N6-(1,2-Dicarboxyethyl)-AMP. GTP + IMP + L-Aspartate <=> GDP + Orthophosphate + N6-(1,2-Dicarboxyethyl)-AMP (R01135, EC 6.3.4.4). Catalysed by adenylosuccinate synthase: PHILAsVB114_00405.
2. N6-(1,2-Dicarboxyethyl)-AMP => AMP. N6-(1,2-Dicarboxyethyl)-AMP <=> Fumarate + AMP (R01083, EC 4.3.2.2). Catalysed by adenylosuccinate lyase: PHILAsVB114_00415.
3. AMP <=> ADP. ATP + AMP <=> 2 ADP (R00127, EC 2.7.4.3). Catalysed by adenylate kinase: PHILAsVB114_01310.
4. ADP <=> ATP. ATP + NDP <=> ADP + Nucleoside triphosphate (R00331, EC 2.7.4.6). Catalysed by nucleoside-diphosphate kinase: PHILAsVB114_02185.

Reaction sequence 4:
1. ADP => dADP. dADP + Thioredoxin disulfide + H2O <=> Thioredoxin + ADP (R02017, EC 1.17.4.1). Catalysed by ribonucleoside-diphosphate reductase alpha chain: PHILAsVB114_04440.
2. dADP <=> dATP. ATP + dADP <=> ADP + dATP (R01137, EC 2.7.4.6). Catalysed by nucleoside-diphosphate kinase: PHILAsVB114_02185.
3. New starting compound: GDP => dGDP. dGDP + Thioredoxin disulfide + H2O <=> GDP + Thioredoxin (R02019, EC 1.17.4.1). Catalysed by ribonucleoside-diphosphate reductase alpha chain: PHILAsVB114_04440.
4. dGDP <=> dGTP. ATP + dGDP <=> ADP + dGTP (R01857, EC 2.7.4.6). Catalysed by nucleoside-diphosphate kinase: PHILAsVB114_02185.
5. New starting compound: CDP => dCDP. dCDP + Thioredoxin disulfide + H2O <=> Thioredoxin + CDP (R02024, EC 1.17.4.1). Catalysed by ribonucleoside-diphosphate reductase alpha chain: PHILAsVB114_04440.
6. dCDP <=> dCTP. ATP + dCDP <=> ADP + dCTP (R02326, EC 2.7.4.6). Catalysed by nucleoside-diphosphate kinase: PHILAsVB114_02185.
7. New starting compound: UDP <=> dUDP. dUDP + Thioredoxin disulfide + H2O <=> Thioredoxin + UDP (R02018, EC 1.17.4.1). Catalysed by ribonucleoside-diphosphate reductase alpha chain: PHILAsVB114_04440.
8. dUDP <=> dUTP. ATP + dUDP <=> ADP + dUTP (R02331, EC 2.7.4.6). Catalysed by nucleoside-diphosphate kinase: PHILAsVB114_02185.

Reaction sequence 5:
1. UDP <=> dUDP. Reaction R02018 (PHILAsVB114_04440), as in step 7 of reaction sequence 4.
2. dUDP <=> dUTP. Reaction R02331 (PHILAsVB114_02185), as in step 8 of reaction sequence 4.
3. dUTP => dUMP. dUTP + H2O <=> dUMP + Diphosphate (R02100, EC 3.6.1.23). Catalysed by dUTP diphosphatase: PHILAsVB114_02740.
4. dUMP => dTMP. 5,10-Methylenetetrahydrofolate + dUMP + NADPH + H+ <=> Tetrahydrofolate + dTMP + NADP+ (R06613, EC 2.1.1.148). Catalysed by thymidylate synthase (FAD): PHILAsVB114_02485.
5. dTMP => dTDP. ATP + dTMP <=> ADP + dTDP (R02094, EC 2.7.4.9). Catalysed by dTMP kinase: PHILAsVB114_06675.
6. dTDP <=> dTTP. ATP + dTDP <=> ADP + dTTP (R02093, EC 2.7.4.6). Catalysed by nucleoside-diphosphate kinase: PHILAsVB114_02185.

Further reactions:
Adenosine => Inosine. Adenosine + H2O <=> Inosine + Ammonia (R01560, EC 3.5.4.4). Catalysed by adenosine deaminase: PHILAsVB114_01590; purine-nucleoside/S-methyl-5'-thioadenosine phosphorylase / adenosine deaminase: PHILAsVB114_04080.
Inosine <=> Hypoxanthine. Inosine + Orthophosphate <=> Hypoxanthine + alpha-D-Ribose 1-phosphate (R01863, EC 2.4.2.1). Catalysed by purine-nucleoside phosphorylase: PHILAsVB114_01630; purine-nucleoside/S-methyl-5'-thioadenosine phosphorylase / adenosine deaminase: PHILAsVB114_04080.
Guanosine <=> Guanine. Guanosine + Orthophosphate <=> Guanine + alpha-D-Ribose 1-phosphate (R02147, EC 2.4.2.1). Catalysed by purine-nucleoside phosphorylase: PHILAsVB114_01630; purine-nucleoside/S-methyl-5'-thioadenosine phosphorylase / adenosine deaminase: PHILAsVB114_04080.
Adenine <=> AMP. AMP + Diphosphate <=> Adenine + 5-Phospho-alpha-D-ribose 1-diphosphate (R00190, EC 2.4.2.7). Catalysed by adenine phosphoribosyltransferase: PHILAsVB114_03430.
Hypoxanthine => IMP. IMP + Diphosphate <=> Hypoxanthine + 5-Phospho-alpha-D-ribose 1-diphosphate (R01132, EC 2.4.2.8). Catalysed by hypoxanthine phosphoribosyltransferase: PHILAsVB114_06530.
GMP => IMP. IMP + Ammonia + NADP+ <=> GMP + NADPH + H+ (R01134, EC 1.7.1.7). Catalysed by GMP reductase: PHILAsVB114_00250.
dGTP => Deoxyguanosine. dGTP + H2O <=> Deoxyguanosine + Triphosphate (R01856, EC 3.1.5.1). Catalysed by dGTPase: PHILAsVB114_05355.
Deoxyguanosine <=> Guanine. Deoxyguanosine + Orthophosphate <=> Guanine + 2-Deoxy-D-ribose 1-phosphate (R01969, EC 2.4.2.1). Catalysed by purine-nucleoside phosphorylase: PHILAsVB114_01630.
Guanine => GMP. GMP + Diphosphate <=> Guanine + 5-Phospho-alpha-D-ribose 1-diphosphate (R01229, EC 2.4.2.8). Catalysed by hypoxanthine phosphoribosyltransferase: PHILAsVB114_06530.
dGMP <=> dGDP. ATP + dGMP <=> ADP + dGDP (R02090, EC 2.7.4.8). Catalysed by guanylate kinase: PHILAsVB114_03325.
Uracil => UMP. UMP + Diphosphate <=> Uracil + 5-Phospho-alpha-D-ribose 1-diphosphate (R00966, EC 2.4.2.9). Catalysed by uracil phosphoribosyltransferase: PHILAsVB114_00305; pyrimidine operon attenuation protein / uracil phosphoribosyltransferase: PHILAsVB114_03285.
Cytidine => Uridine. Cytidine + H2O <=> Uridine + Ammonia (R01878, EC 3.5.4.5). Catalysed by cytidine deaminase: PHILAsVB114_01580.
dUMP => dUDP. ATP + dUMP <=> ADP + dUDP (R02098, EC 2.7.4.9). Catalysed by dTMP kinase: PHILAsVB114_06675.
Deoxyuridine => dUMP. ATP + Deoxyuridine <=> ADP + dUMP (R02099, EC 2.7.1.21). Catalysed by thymidine kinase: PHILAsVB114_03420.
Deoxycytidine => Deoxyuridine. Deoxycytidine + H2O <=> Deoxyuridine + Ammonia (R02485, EC 3.5.4.5). Catalysed by cytidine deaminase: PHILAsVB114_01580.
dCTP => dUTP. dCTP + H2O <=> dUTP + Ammonia (R02325, EC 3.5.4.13). Catalysed by dCTP deaminase: PHILAsVB114_06755.
Thymidine => dTMP. ATP + Thymidine <=> ADP + dTMP (R01567, EC 2.7.1.21). Catalysed by thymidine kinase: PHILAsVB114_03420.
Thymidine <=> Thymine. Thymidine + Orthophosphate <=> Thymine + 2-Deoxy-D-ribose 1-phosphate (R01570, EC 2.4.2.4). Catalysed by thymidine phosphorylase: PHILAsVB114_01585.
dTTP => dTMP. dTTP + H2O <=> dTMP + Diphosphate (R11323, EC 3.6.1.-). Catalysed by nucleoside triphosphate pyrophosphatase: PHILAsVB114_01640.
Adenosine <=> AMP. ATP + Adenosine <=> ADP + AMP (R00185, EC 2.7.1.20). Catalysed by adenosine kinase: PHILAsVB114_02995.
Adenosine <=> Adenine. Adenosine + Orthophosphate <=> Adenine + alpha-D-Ribose 1-phosphate (R01561, EC 2.4.2.1). Catalysed by purine-nucleoside phosphorylase: PHILAsVB114_01630; purine-nucleoside/S-methyl-5'-thioadenosine phosphorylase / adenosine deaminase: PHILAsVB114_04080.
Xanthine => Xanthosine 5'-phosphate. Xanthosine 5'-phosphate + Diphosphate <=> Xanthine + 5-Phospho-alpha-D-ribose 1-diphosphate (R02142, EC 2.4.2.8). Catalysed by hypoxanthine phosphoribosyltransferase: PHILAsVB114_06530.
Xanthosine <=> Xanthine. Xanthosine + Orthophosphate <=> Xanthine + alpha-D-Ribose 1-phosphate (R02297, EC 2.4.2.1). Catalysed by purine-nucleoside phosphorylase: PHILAsVB114_01630.
UTP => UMP. UTP + H2O <=> UMP + Diphosphate (R00662, EC 3.6.1.-). Catalysed by nucleoside triphosphate pyrophosphatase: PHILAsVB114_01640.
CTP => CMP. CTP + H2O <=> CMP + Diphosphate (R00515, EC 3.6.1.-). Catalysed by nucleoside triphosphate pyrophosphatase: PHILAsVB114_01640.
XTP => Xanthosine 5'-phosphate. XTP + H2O <=> Xanthosine 5'-phosphate + Diphosphate (R02720, EC 3.6.1.66). Catalysed by XTP/dITP diphosphohydrolase: PHILAsVB114_05900.
dIDP <=> dITP. ATP + dIDP <=> ADP + dITP (R03530, EC 2.7.4.6). Catalysed by nucleoside-diphosphate kinase: PHILAsVB114_02185.
dITP => 2'-Deoxyinosine 5'-phosphate. dITP + H2O <=> 2'-Deoxyinosine 5'-phosphate + Diphosphate (R03531, EC 3.6.1.66). Catalysed by XTP/dITP diphosphohydrolase: PHILAsVB114_05900.
Deoxyinosine <=> Hypoxanthine. Deoxyinosine + Orthophosphate <=> Hypoxanthine + 2-Deoxy-D-ribose 1-phosphate (R02748, EC 2.4.2.1). Catalysed by purine-nucleoside phosphorylase: PHILAsVB114_01630.
IDP <=> ITP. ATP + IDP <=> ADP + ITP (R00722, EC 2.7.4.6). Catalysed by nucleoside-diphosphate kinase: PHILAsVB114_02185.
dAMP <=> dADP. ATP + dAMP <=> ADP + dADP (R01547, EC 2.7.4.3). Catalysed by adenylate kinase: PHILAsVB114_01310.
Deoxyadenosine => Deoxyinosine. Deoxyadenosine + H2O <=> Deoxyinosine + Ammonia (R02556, EC 3.5.4.4). Catalysed by adenosine deaminase: PHILAsVB114_01590.
Deoxyadenosine <=> Adenine. Deoxyadenosine + Orthophosphate <=> Adenine + 2-Deoxy-D-ribose 1-phosphate (R02557, EC 2.4.2.1). Catalysed by purine-nucleoside phosphorylase: PHILAsVB114_01630.

The pathway described above: Nucleotide metabolism - Candidatus Planktophila limnetica
KEGG pathway plim01232
Class: Pathway map

Modules complete in this genome:
Adenine ribonucleotide biosynthesis, IMP => ADP,ATP (M00049)
Guanine ribonucleotide biosynthesis, IMP => GDP,GTP (M00050)
Pyrimidine ribonucleotide biosynthesis, UMP => UDP/UTP,CDP/CTP (M00052)
